Butanoate metabolism in Serratia liquefaciens
Subsystem of Serratia_liquefaciens_S38_bc38 (TheMEMOLab/SalmonMicrobialGenomeAtlas_SMGA), a genome-scale metabolic model of Serratia liquefaciens. It holds 6 reactions and 12 genes.

- (S)-2-Acetolactate + H+ → (R)-Acetoin + CO2 in the cytosol. acetolactate decarboxylase (EC 4.1.1.5), encoded by Serratia_liquefaciens_S38_bc38__testmultiplegenomes.RAST.CDS.4432.
- crotonoyl-CoA(4-) + H+ + NADH ⇌ Butanoyl-CoA + NAD+ in the cytosol. acyl-CoA dehydrogenase (butanoyl-CoA) (EC 1.3.1.44, 1.3.1.9, 1.3.99.2), encoded by Serratia_liquefaciens_S38_bc38__testmultiplegenomes.RAST.CDS.951.
- D-Malate + NAD+ → CO2 + NADH + Pyruvate in the cytosol. malate decarboxylating oxidoreductase (decarboxylating) (EC 1.1.1.83), encoded by Serratia_liquefaciens_S38_bc38__testmultiplegenomes.RAST.CDS.3900.
- Acetoacetyl-CoA + H+ + NADPH → (S)-3-hydroxybutanoyl-CoA(4-) + NADP+ in the cytosol. acetoacetyl-CoA reductase reversible, encoded by Serratia_liquefaciens_S38_bc38__testmultiplegenomes.RAST.CDS.1133 or Serratia_liquefaciens_S38_bc38__testmultiplegenomes.RAST.CDS.4896.
- (S)-3-hydroxybutanoyl-CoA(4-) ⇌ (R)-3-hydroxybutanoyl-CoA(4-) in the cytosol. (S)-3-Hydroxybutanoyl-coa[c] 3-epimerase, encoded by Serratia_liquefaciens_S38_bc38__testmultiplegenomes.RAST.CDS.2764 or Serratia_liquefaciens_S38_bc38__testmultiplegenomes.RAST.CDS.4494.
- H2O + NADP+ + Succinic semialdehyde ⇌ 2 H+ + NADPH + Succinate in the cytosol. succinate-semialdehyde dehydrogenase (NADP), reversible, encoded by Serratia_liquefaciens_S38_bc38__testmultiplegenomes.RAST.CDS.416 or Serratia_liquefaciens_S38_bc38__testmultiplegenomes.RAST.CDS.341 or Serratia_liquefaciens_S38_bc38__testmultiplegenomes.RAST.CDS.4879 or Serratia_liquefaciens_S38_bc38__testmultiplegenomes.RAST.CDS.3633 or Serratia_liquefaciens_S38_bc38__testmultiplegenomes.RAST.CDS.3897.